AGORA2 Bifidobacterium longum subsp longum 2 2B: Thiamine metabolism
Organism: Bifidobacterium longum subsp longum 2 2B
14 reactions and 14 genes.

1. 4-amino-5-hydroxymethyl-2-methylpyrimidine synthetase (AHMMPS)
   5-amino-1-(5-phospho-D-ribosyl)imidazole + H2O -> 4-Amino-5-hydroxymethyl-2-methylpyrimidine + glycolaldehyde + 0.5 O2 + phosphate  (cytosol)
   Genes: HMPREF1315_RS02795

2. hydroxymethylpyrimidine kinase (ATP) (HMPK1), EC 2.7.1.49
   4-Amino-5-hydroxymethyl-2-methylpyrimidine + ATP -> 4-Amino-2-methyl-5-phosphomethylpyrimidine + ADP + H+  (cytosol)
   Genes: HMPREF1315_RS02800

3. phosphomethylpyrimidine kinase (PMPK), EC 2.7.4.7
   4-Amino-2-methyl-5-phosphomethylpyrimidine + ATP -> 2-Methyl-4-amino-5-hydroxymethylpyrimidine diphosphate + ADP  (cytosol)
   Genes: 1161745.3.1678_18.peg

4. thiamine-phosphate diphosphorylase (TMPPP), EC 2.5.1.3
   2-Methyl-4-amino-5-hydroxymethylpyrimidine diphosphate + 4-Methyl-5-(2-phosphoethyl)-thiazole + H+ -> Diphosphate + Thiamin monophosphate  (cytosol)

5. Thiamin Phosphatase (THMP), EC 3.1.3.1, 3.1.3.100, 3.1.3.2
   H2O + Thiamin monophosphate -> phosphate + Thiamin  (cytosol)

6. Thiamin Pyrophosphokinase (Ec 2.7.6.2) (TMDPK)
   ATP + Thiamin -> AMP + H+ + Thiamine diphosphate  (cytosol)
   Genes: HMPREF1315_RS06190

7. thiaminase (TMN), EC 3.5.99.2
   H2O + Thiamin -> 4-Amino-5-hydroxymethyl-2-methylpyrimidine + 4-Methyl-5-(2-hydroxyethyl)-thiazole + H+  (cytosol)
   Genes: WP_007057381.1 or HMPREF1315_RS09255

8. hydroxyethylthiazole kinase (HETZK), EC 2.7.1.50
   4-Methyl-5-(2-hydroxyethyl)-thiazole + ATP -> 4-Methyl-5-(2-phosphoethyl)-thiazole + ADP + H+  (cytosol)
   Genes: WP_007053316.1 or HMPREF1315_RS02790

9. thiamine-phosphate kinase (TMPK), EC 2.7.4.16
   ATP + Thiamin monophosphate -> ADP + Thiamine diphosphate  (cytosol)

10. Thiamine-phosphate diphosphorylase (TMPPP_1)
   2-Methyl-4-amino-5-hydroxymethylpyrimidine diphosphate + 4-Methyl-5-[2-(phosphonooxy)ethyl]-1,3-thiazole-2-carboxylate + 2 H+ <-> CO2 + Diphosphate + Thiamin monophosphate  (cytosol)
   Genes: 1161745.3.1680_16_5.peg

11. 4-amino-2-methyl-5-phosphomethylpyrimidine synthetase (AMPMS2)
   5-amino-1-(5-phospho-D-ribosyl)imidazole + H2O + NAD+ -> 4-Amino-2-methyl-5-phosphomethylpyrimidine + 2 Formate + 3 H+ + NADH  (cytosol)

12. 4-amino-2-methyl-5-phosphomethylpyrimidine synthetase (AMPMS3)
   5-amino-1-(5-phospho-D-ribosyl)imidazole + S-Adenosyl-L-methionine -> 4-Amino-2-methyl-5-phosphomethylpyrimidine + carbon monoxide + 5-Deoxyadenosine + Formate + 2 H+ + L-methionine  (cytosol)
   Genes: 1161745.3.1680_16_5.peg

13. Thiazole synthase (DXYTST)
   1-deoxy-D-xylulose 5-phosphate + Iminoglycine + Thiocarboxy-[ThiS protein] <-> 2-[(2R,5Z)-2-Carboxy-4-methylthiazol-5(2H)-ylidene]ethyl phosphate + 2 H2O + H+ + [ThiS protein]  (cytosol)
   Genes: 1161745.3.2099.peg

14. thiazole phosphate synthesis (THZPSN)
   ATP + L-cysteine + 1-deoxy-D-xylulose 5-phosphate + L-tyrosine -> 4-Hydroxy-benzyl alcohol + 4-Methyl-5-(2-phosphoethyl)-thiazole + L-alanine + AMP + CO2 + H2O + H+ + Diphosphate  (cytosol)
   Genes: HMPREF1315_RS00785 and HMPREF1315_RS00780 and unknown gene and HMPREF1315_RS00775 and WP_007052148.1 and unknown gene